# Naphthalene degradation - Escherichia coli LF82
KEGG pathway elf00626
Organism: Escherichia coli LF82 (Prokaryotes > Bacteria > Enterobacteria > Escherichia)
Derived from the reference map by orthology, which does not show that the pathway is active here.
Class: Metabolism > Xenobiotics biodegradation and metabolism

## Reactions
1-Hydroxymethylnaphthalene => 1-Naphthaldehyde. 1-Hydroxymethylnaphthalene + NAD+ <=> 1-Naphthaldehyde + NADH + H+ (R06917, EC 1.1.1.1). Catalysed by S-(hydroxymethyl)glutathione dehydrogenase / alcohol dehydrogenase: frmA (LF82_0737); acetaldehyde dehydrogenase / alcohol dehydrogenase: adhE (LF82_0035); alcohol dehydrogenase, propanol-preferring: adhP (LF82_0036); alcohol dehydrogenase: yiaY (LF82_3344).
(2-Naphthyl)methanol => 2-Naphthaldehyde. (2-Naphthyl)methanol + NAD+ <=> 2-Naphthaldehyde + NADH + H+ (R06927, EC 1.1.1.1). Catalysed by S-(hydroxymethyl)glutathione dehydrogenase / alcohol dehydrogenase: frmA; acetaldehyde dehydrogenase / alcohol dehydrogenase: adhE; alcohol dehydrogenase, propanol-preferring: adhP; alcohol dehydrogenase: yiaY.
